Alanine and Aspartate Metabolism in an organism or community that the file does not name
Subsystem of lane122s000606_bin.1.o (franciscozorrilla/soil_auxo), a genome-scale metabolic model of an organism or community that the file does not name. It holds 5 reactions and 5 genes.
The model file names no subsystems; reactions are grouped by the subsystem or pathway that their identifiers have in BiGG, VMH, KEGG or MetaCyc, so a group may be only a fragment of its pathway.

1. L-alanine transaminase (ALATA_L), EC 2.6.1.2
   2-Oxoglutarate + L-Alanine ⇌ L-Glutamate + Pyruvate  (cytosol)
   Genes: k141_677661_flag_1_multi_2_0000_len_1878_1

2. Aspartate transaminase (ASPTA), EC 2.6.1.1
   2-Oxoglutarate + L-Aspartate ⇌ L-Glutamate + Oxaloacetate  (cytosol)
   Genes: k141_437763_flag_1_multi_4_0000_len_4544_1 or k141_44437_flag_0_multi_4_0000_len_6066_2

3. Alanine racemase (ALAR), EC 5.1.1.1
   L-Alanine ⇌ D-Alanine  (cytosol)

4. L-asparaginase (ASNN), EC 3.5.1.1, 3.5.1.38, 3.5.5.4
   L-Asparagine + H2O → L-Aspartate + Ammonium  (cytosol)
   Genes: k141_599772_flag_1_multi_3_0000_len_5595_8

5. Asparagine synthase (glutamine-hydrolysing) (ASNS1), EC 6.3.5.4
   L-Aspartate + ATP + L-Glutamine + H2O → AMP + L-Asparagine + L-Glutamate + H+ + Diphosphate  (cytosol)
   Genes: k141_288615_flag_1_multi_3_0000_len_2466_2

Genes: k141_677661_flag_1_multi_2_0000_len_1878_1, k141_599772_flag_1_multi_3_0000_len_5595_8, k141_288615_flag_1_multi_3_0000_len_2466_2, k141_437763_flag_1_multi_4_0000_len_4544_1, k141_44437_flag_0_multi_4_0000_len_6066_2